Pathway: Metabolic pathways - Dokdonia sp. Dokd-P16 (part 7 of 7)
KEGG pathway dod01100
Organism: Dokdonia sp. Dokd-P16 (Prokaryotes > Bacteria > Bacteroidota > Dokdonia)
Genes are placed on KEGG's reference pathway by orthology. The organism may not use every step.

## Further reactions
* D-Tagatose 6-phosphate <=> D-Tagatose 1,6-bisphosphate. ITP + D-Tagatose 6-phosphate <=> IDP + D-Tagatose 1,6-bisphosphate (R03239, EC 2.7.1.11). Catalysed by 6-phosphofructokinase 1: pfkA.
* 4-Aminobutyraldehyde <=> 4-Aminobutanoate. 4-Aminobutyraldehyde + NADP+ + H2O <=> 4-Aminobutanoate + NADPH + H+ (R01986, EC 1.2.1.3). Catalysed by aldehyde dehydrogenase (NAD+): DCS32_10435.
* 4-Aminobutyraldehyde <=> 4-Aminobutanoate. 4-Aminobutyraldehyde + NAD+ + H2O <=> 4-Aminobutanoate + NADH + H+ (R02549, EC 1.2.1.3). Catalysed by aldehyde dehydrogenase (NAD+): DCS32_10435.
* Putrescine <=> N-Acetylputrescine. Acetyl-CoA + Putrescine <=> CoA + N-Acetylputrescine (R01154, EC 2.3.1.57). Catalysed by diamine N-acetyltransferase: DCS32_11325.
* N1-(3-Aminopropyl)agmatine <=> Spermidine. N1-(3-Aminopropyl)agmatine + H2O <=> Spermidine + Urea (R10347, EC 3.5.3.24). Catalysed by N1-aminopropylagmatine ureohydrolase: speB.
* 5-Hydroxy-N-formylkynurenine <=> 5-Hydroxykynurenine. 5-Hydroxy-N-formylkynurenine + H2O <=> 5-Hydroxykynurenine + Formate (R04911, EC 3.5.1.9). Catalysed by arylformamidase: DCS32_08935.
* L-Noradrenaline <=> 3,4-Dihydroxymandelaldehyde. L-Noradrenaline + H2O + Oxygen <=> 3,4-Dihydroxymandelaldehyde + Ammonia + Hydrogen peroxide (R02532, EC 1.4.3.4). Catalysed by monoamine oxidase: DCS32_14730.
* 3,4-Dihydroxymandelaldehyde <=> L-Adrenaline. L-Adrenaline + H2O + Oxygen <=> 3,4-Dihydroxymandelaldehyde + Methylamine + Hydrogen peroxide (R02919, EC 1.4.3.4). Catalysed by monoamine oxidase: DCS32_14730.
* L-Metanephrine <=> 3-Methoxy-4-hydroxyphenylglycolaldehyde. L-Metanephrine + H2O + Oxygen <=> 3-Methoxy-4-hydroxyphenylglycolaldehyde + Hydrogen peroxide + Methylamine (R04894, EC 1.4.3.4). Catalysed by monoamine oxidase: DCS32_14730.
* L-Normetanephrine <=> 3-Methoxy-4-hydroxyphenylglycolaldehyde. L-Normetanephrine + H2O + Oxygen <=> 3-Methoxy-4-hydroxyphenylglycolaldehyde + Ammonia + Hydrogen peroxide (R04893, EC 1.4.3.4). Catalysed by monoamine oxidase: DCS32_14730.
* L-Glutamate 5-semialdehyde <=> L-Glutamate. L-Glutamate 5-semialdehyde + NAD+ + H2O <=> L-Glutamate + NADH + H+ (R00245, EC 1.2.1.88). Catalysed by 1-pyrroline-5-carboxylate dehydrogenase: pruA.
* 3'-Phosphoadenylyl sulfate <=> Adenylyl sulfate. 3'-Phosphoadenylyl sulfate + H2O <=> Adenylyl sulfate + Orthophosphate (R00508, EC 3.1.3.7). Catalysed by 3'(2'), 5'-bisphosphate nucleotidase: cysQ (DCS32_13430); bifunctional oligoribonuclease and PAP phosphatase NrnA: DCS32_01305.
* sn-Glycerol 3-phosphate <=> Glycerone phosphate. sn-Glycerol 3-phosphate + NAD+ <=> Glycerone phosphate + NADH + H+ (R00842, EC 1.1.1.94). Catalysed by glycerol-3-phosphate dehydrogenase (NAD(P)+): DCS32_05400.
* sn-Glycerol 3-phosphate <=> Glycerone phosphate. sn-Glycerol 3-phosphate + NADP+ <=> Glycerone phosphate + NADPH + H+ (R00844, EC 1.1.1.94). Catalysed by glycerol-3-phosphate dehydrogenase (NAD(P)+): DCS32_05400.
* sn-Glycerol 3-phosphate <=> Glycerol. ATP + Glycerol <=> ADP + sn-Glycerol 3-phosphate (R00847, EC 2.7.1.30). Catalysed by glycerol kinase: glpK (DCS32_09165).
* 1-Organyl-2-lyso-sn-glycero-3-phosphocholine <=> 1-Radyl-2-acyl-sn-glycero-3-phosphocholine. 1-Radyl-2-acyl-sn-glycero-3-phosphocholine + H2O <=> 1-Organyl-2-lyso-sn-glycero-3-phosphocholine + Carboxylate (R07387, EC 3.1.1.4). Catalysed by phospholipase A1/A2: DCS32_13830.
* 1,2-Diacyl-sn-glycerol <=> Phosphatidate. ATP + 1,2-Diacyl-sn-glycerol <=> ADP + Phosphatidate (R02240, EC 2.7.1.107). Catalysed by diacylglycerol kinase (ATP): DCS32_11205.
* N-Acetyl-D-glucosamine 6-phosphate <=> N-Acetylmuramic acid 6-phosphate. (R)-Lactate + N-Acetyl-D-glucosamine 6-phosphate <=> N-Acetylmuramic acid 6-phosphate + H2O (R08555, EC 4.2.1.126). Catalysed by N-acetylmuramic acid 6-phosphate etherase: murQ (DCS32_00890).
* 1-Aminocyclopropane-1-carboxylate <=> 2-Oxobutanoate. 1-Aminocyclopropane-1-carboxylate + H2O <=> 2-Oxobutanoate + Ammonia (R00997, EC 3.5.99.7). Catalysed by 1-aminocyclopropane-1-carboxylate deaminase: DCS32_03860.
* Globotriaosylceramide <=> Globoside. H2O + Globoside <=> N-Acetyl-D-galactosamine + Globotriaosylceramide (R05963, EC 3.2.1.52). Catalysed by hexosaminidase: DCS32_12095.
* GM3 <=> GM2. GM2 + H2O <=> GM3 + N-Acetyl-D-galactosamine (R06004, EC 3.2.1.52). Catalysed by hexosaminidase: DCS32_12095.
* 4-Deoxy-L-threo-hex-4-enopyranuronate <=> 5-Dehydro-4-deoxy-D-glucuronate (R13196, EC 4.2.99.25). Catalysed by unsaturated pyranuronate lyase: DCS32_10575.
* D-Glucose 6-phosphate <=> D-Fructose 6-phosphate (R00771, EC 5.3.1.9). Catalysed by glucose-6-phosphate isomerase: DCS32_07635.
* Lactosylceramide sulfate <=> Gangliotriaosylceramide-II3 sulfate. Gangliotriaosylceramide-II3 sulfate + H2O <=> Lactosylceramide sulfate + N-Acetyl-D-galactosamine (R12963, EC 3.2.1.52). Catalysed by hexosaminidase: DCS32_12095.
* Glutathione <=> Cys-Gly. Glutathione + H2O <=> Cys-Gly + L-Glutamate (R00494, EC 3.4.19.13). Catalysed by gamma-glutamyltranspeptidase / glutathione hydrolase: ggt (DCS32_13250).
* Cys-Gly <=> Glycine + L-Cysteine. Cys-Gly + H2O <=> L-Cysteine + Glycine (R00899, EC 3.4.11.2, 3.4.13.-). Catalysed by aminopeptidase N: DCS32_12865; dipeptidase D: DCS32_01320.
* Glutathione <=> (5-L-Glutamyl)-L-amino acid. Glutathione + L-Amino acid <=> Cys-Gly + (5-L-Glutamyl)-L-amino acid (R01262, EC 2.3.2.2). Catalysed by gamma-glutamyltranspeptidase / glutathione hydrolase: ggt.
* R-S-Glutathione <=> R-S-Cysteinylglycine. R-S-Glutathione + H2O <=> R-S-Cysteinylglycine + L-Glutamate (R03916, EC 2.3.2.2). Catalysed by gamma-glutamyltranspeptidase / glutathione hydrolase: ggt.
* R-S-Cysteinylglycine <=> S-Substituted L-cysteine. R-S-Cysteinylglycine + H2O <=> S-Substituted L-cysteine + Glycine (R04951, EC 3.4.11.2, 3.4.13.-). Catalysed by aminopeptidase N: DCS32_12865; dipeptidase D: DCS32_01320.
* Glutathione disulfide <=> Glutathione. 2 Glutathione + NADP+ <=> Glutathione disulfide + NADPH + H+ (R00115, EC 1.8.1.7). Catalysed by glutathione reductase (NADPH): DCS32_06855.
* Nitroalkane <=> Nitrite. Ethylnitronate + Oxygen + Reduced FMN <=> Acetaldehyde + Nitrite + FMN + H2O (R00025, EC 1.13.12.16). Catalysed by nitronate monooxygenase: DCS32_05940.
* P1,P3-Bis(5'-adenosyl) triphosphate <=> ADP. P1,P3-Bis(5'-adenosyl) triphosphate + H2O <=> ADP + AMP (R00187, EC 3.6.1.29). Catalysed by ectonucleotide pyrophosphatase/phosphodiesterase family member 4: DCS32_10760.
* 4-Hydroxy-2-oxoglutarate <=> Glyoxylate. 4-Hydroxy-2-oxoglutarate <=> Pyruvate + Glyoxylate (R00470, EC 4.1.3.42). Catalysed by 2-dehydro-3-deoxyphosphogluconate aldolase / (4S)-4-hydroxy-2-oxoglutarate aldolase: DCS32_10620.
* L-Asparagine <=> L-Aspartate. L-Asparagine + H2O <=> L-Aspartate + Ammonia (R00485, EC 3.5.1.1). Catalysed by L-asparaginase: DCS32_03105; L-asparaginase / beta-aspartyl-peptidase: DCS32_05605.
* Nitrile <=> Ammonia. Nitrile + 2 H2O <=> Carboxylate + Ammonia (R00540, EC 3.5.5.1). Catalysed by nitrilase: DCS32_04310.
* L-Asparagine <=> L-Aspartate. ATP + L-Aspartate + L-Glutamine + H2O <=> AMP + Diphosphate + L-Asparagine + L-Glutamate (R00578, EC 6.3.5.4). Catalysed by asparagine synthase (glutamine-hydrolysing): asnB (DCS32_02830).
* ITP <=> IMP. ITP + H2O <=> IMP + Diphosphate (R00720, EC 3.6.1.66). Catalysed by XTP/dITP diphosphohydrolase: DCS32_14345.
* ITP <=> IDP. ATP + IDP <=> ADP + ITP (R00722, EC 2.7.4.6). Catalysed by nucleoside-diphosphate kinase: DCS32_01300.
* Ethanol <=> Acetaldehyde. Ethanol + NADP+ <=> Acetaldehyde + NADPH + H+ (R00746, EC 1.1.1.2). Catalysed by alcohol dehydrogenase (NADP+): DCS32_13755.
* Dolichyl phosphate D-mannose <=> GDP-mannose + Dolichyl phosphate. GDP-mannose + Dolichyl phosphate <=> GDP + Dolichyl phosphate D-mannose (R01009, EC 2.4.1.83). Catalysed by dolichol-phosphate mannosyltransferase: DCS32_04630.
* O-Acetyl-L-homoserine <=> L-Homocysteine. O-Acetyl-L-homoserine + Hydrogen sulfide <=> L-Homocysteine + Acetate (R01287, EC 2.5.1.49). Catalysed by O-acetylhomoserine (thiol)-lyase: DCS32_08265.
* 2-Oxosuccinamate <=> Oxaloacetate. 2-Oxosuccinamate + H2O <=> Oxaloacetate + Ammonia (R00348, EC 3.5.1.3). Catalysed by omega-amidase: DCS32_07260.
* Acyl-[acyl-carrier protein] <=> trans-2,3-Dehydroacyl-[acyl-carrier protein]. Acyl-[acyl-carrier protein] + NADP+ <=> trans-2,3-Dehydroacyl-[acyl-carrier protein] + NADPH + H+ (R01404, EC 1.3.1.10, 1.3.1.104). Catalysed by enoyl-[acyl-carrier protein] reductase I: DCS32_09980; enoyl-[acyl-carrier protein] reductase III: DCS32_14685.
* D-Xylose <=> D-Xylulose (R01432, EC 5.3.1.5). Catalysed by xylose isomerase: xylA.
* Cob(I)alamin <=> Cobamide coenzyme. ATP + Cob(I)alamin <=> Triphosphate + Cobamide coenzyme (R01492, EC 2.5.1.17). Catalysed by cob(I)alamin adenosyltransferase: DCS32_01600.
* Deoxycytidine <=> dCMP. dCMP + H2O <=> Deoxycytidine + Orthophosphate (R01664, EC 3.1.3.5). Catalysed by 5'-nucleotidase: DCS32_09935; 5'/3'-nucleotidase: DCS32_09025.
* Deoxycytidine <=> dCMP. ATP + Deoxycytidine <=> ADP + dCMP (R01666, EC 2.7.1.74). Catalysed by deoxyadenosine/deoxycytidine kinase: DCS32_08215.
* Pyridoxal <=> Pyridoxamine. Pyridoxamine + H2O + Oxygen <=> Pyridoxal + Ammonia + Hydrogen peroxide (R01710, EC 1.4.3.5). Catalysed by pyridoxamine 5'-phosphate oxidase: DCS32_08560, pdxH.
* Pyridoxal <=> Pyridoxine. Pyridoxine + Oxygen <=> Pyridoxal + Hydrogen peroxide (R01711, EC 1.4.3.5). Catalysed by pyridoxamine 5'-phosphate oxidase: DCS32_08560, pdxH.
* (R)-S-Lactoylglutathione <=> (R)-Lactate. (R)-S-Lactoylglutathione + H2O <=> Glutathione + (R)-Lactate (R01736, EC 3.1.2.6). Catalysed by hydroxyacylglutathione hydrolase: DCS32_01895, DCS32_03240.
* O-Acetyl-L-homoserine <=> L-Homocysteine. O-Acetyl-L-homoserine + Thiosulfate + Thioredoxin + H+ <=> L-Homocysteine + Sulfite + Thioredoxin disulfide + Acetate (R02026). Catalysed by O-acetylhomoserine (thiol)-lyase: DCS32_08265.
* Imidazole-4-acetaldehyde <=> Imidazole-4-acetate. Imidazole-4-acetaldehyde + NAD+ + H2O <=> Imidazole-4-acetate + NADH + H+ (R04065, EC 1.2.1.3). Catalysed by aldehyde dehydrogenase (NAD+): DCS32_10435.
* N-Methylhistamine <=> Methylimidazole acetaldehyde. N-Methylhistamine + H2O + Oxygen <=> Methylimidazole acetaldehyde + Ammonia + Hydrogen peroxide (R04674, EC 1.4.3.4). Catalysed by monoamine oxidase: DCS32_14730.
* Arachidonate <=> Phosphatidylcholine. Phosphatidylcholine + H2O <=> 1-Acyl-sn-glycero-3-phosphocholine + Arachidonate (R01317, EC 3.1.1.4). Catalysed by phospholipase A1/A2: DCS32_13830.
* Nicotinamide-beta-riboside <=> Nicotinamide. Nicotinamide-beta-riboside + Orthophosphate <=> Nicotinamide + alpha-D-Ribose 1-phosphate (R02294, EC 2.4.2.1). Catalysed by purine-nucleoside phosphorylase: DCS32_08860.
* Nicotinamide-beta-riboside <=> Nicotinamide D-ribonucleotide. Nicotinamide D-ribonucleotide + H2O <=> Nicotinamide-beta-riboside + Orthophosphate (R02323, EC 3.1.3.5). Catalysed by 5'-nucleotidase: DCS32_09935; 5'/3'-nucleotidase: DCS32_09025.
* Nicotinamide D-ribonucleotide <=> NAD+. ATP + Nicotinamide D-ribonucleotide <=> Diphosphate + NAD+ (R00137, EC 2.7.7.18). Catalysed by nicotinate-nucleotide adenylyltransferase: DCS32_05775.
* Deoxycytidine <=> Deoxyuridine. Deoxycytidine + H2O <=> Deoxyuridine + Ammonia (R02485, EC 3.5.4.5). Catalysed by cytidine deaminase: DCS32_09190.
* Deoxyuridine <=> dUMP. ATP + Deoxyuridine <=> ADP + dUMP (R02099, EC 2.7.1.21). Catalysed by thymidine kinase: DCS32_05435.
* Deoxyuridine <=> dUMP. dUMP + H2O <=> Deoxyuridine + Orthophosphate (R02102, EC 3.1.3.5). Catalysed by 5'-nucleotidase: DCS32_09935; 5'/3'-nucleotidase: DCS32_09025.
* Deoxyuridine <=> Uracil. Deoxyuridine + Orthophosphate <=> Uracil + 2-Deoxy-D-ribose 1-phosphate (R02484, EC 2.4.2.3, 2.4.2.1). Catalysed by uridine phosphorylase: DCS32_14755; purine-nucleoside phosphorylase: DCS32_08860.
* (R)-S-Lactoylglutathione <=> Methylglyoxal. (R)-S-Lactoylglutathione <=> Glutathione + Methylglyoxal (R02530, EC 4.4.1.5). Catalysed by lactoylglutathione lyase: DCS32_12410.
* beta-D-Fructose 6-phosphate <=> alpha-D-Glucose 6-phosphate. alpha-D-Glucose 6-phosphate <=> beta-D-Fructose 6-phosphate (R02740, EC 5.3.1.9). Catalysed by glucose-6-phosphate isomerase: DCS32_07635.
* 3-Oxoacyl-[acyl-carrier protein] <=> (3R)-3-Hydroxyacyl-[acyl-carrier protein]. (3R)-3-Hydroxyacyl-[acyl-carrier protein] + NADP+ <=> 3-Oxoacyl-[acyl-carrier protein] + NADPH + H+ (R02767, EC 1.1.1.100). Catalysed by 3-oxoacyl-[acyl-carrier protein] reductase: DCS32_02255, DCS32_12440, DCS32_13560, fabG.
* (3R)-3-Hydroxyacyl-[acyl-carrier protein] <=> trans-2,3-Dehydroacyl-[acyl-carrier protein]. (3R)-3-Hydroxyacyl-[acyl-carrier protein] <=> trans-2,3-Dehydroacyl-[acyl-carrier protein] + H2O (R10208, EC 4.2.1.59). Catalysed by 3-hydroxyacyl-[acyl-carrier-protein] dehydratase: DCS32_14680; UDP-3-O-[3-hydroxymyristoyl] N-acetylglucosamine deacetylase / 3-hydroxyacyl-[acyl-carrier-protein] dehydratase: DCS32_14585.
* UDP-N-acetylmuramoyl-L-alanine <=> UDP-N-acetylmuramoyl-L-alanyl-D-glutamate. ATP + UDP-N-acetylmuramoyl-L-alanine + D-Glutamate <=> ADP + Orthophosphate + UDP-N-acetylmuramoyl-L-alanyl-D-glutamate (R02783, EC 6.3.2.9). Catalysed by UDP-N-acetylmuramoylalanine--D-glutamate ligase: murD (DCS32_02375).
* UDP-N-acetylmuramoyl-L-alanyl-gamma-D-glutamyl-L-lysine <=> UDPMurNAc(oyl-L-Ala-D-gamma-Glu-L-Lys-D-Ala-D-Ala). ATP + UDP-N-acetylmuramoyl-L-alanyl-gamma-D-glutamyl-L-lysine + D-Alanyl-D-alanine <=> ADP + Orthophosphate + UDPMurNAc(oyl-L-Ala-D-gamma-Glu-L-Lys-D-Ala-D-Ala) (R04573, EC 6.3.2.10). Catalysed by UDP-N-acetylmuramoyl-tripeptide--D-alanyl-D-alanine ligase: DCS32_09170.
* UDPMurNAc(oyl-L-Ala-D-gamma-Glu-L-Lys-D-Ala-D-Ala) <=> MurAc(oyl-L-Ala-D-gamma-Glu-L-Lys-D-Ala-D-Ala)-diphospho-undecaprenol. UDPMurNAc(oyl-L-Ala-D-gamma-Glu-L-Lys-D-Ala-D-Ala) + di-trans,poly-cis-Undecaprenyl phosphate <=> UMP + MurAc(oyl-L-Ala-D-gamma-Glu-L-Lys-D-Ala-D-Ala)-diphospho-undecaprenol (R05629, EC 2.7.8.13). Catalysed by phospho-N-acetylmuramoyl-pentapeptide-transferase: DCS32_02380.
* MurAc(oyl-L-Ala-D-gamma-Glu-L-Lys-D-Ala-D-Ala)-diphospho-undecaprenol <=> Undecaprenyl-diphospho-N-acetylmuramoyl-(N-acetylglucosamine)-L-alanyl-gamma-D-glutamyl-L-lysyl-D-alanyl-D-alanine. MurAc(oyl-L-Ala-D-gamma-Glu-L-Lys-D-Ala-D-Ala)-diphospho-undecaprenol + UDP-N-acetyl-alpha-D-glucosamine <=> Undecaprenyl-diphospho-N-acetylmuramoyl-(N-acetylglucosamine)-L-alanyl-gamma-D-glutamyl-L-lysyl-D-alanyl-D-alanine + UDP (R05662, EC 2.4.1.227). Catalysed by UDP-N-acetylglucosamine--N-acetylmuramyl-(pentapeptide) pyrophosphoryl-undecaprenol N-acetylglucosamine transferase: murG.
* XTP <=> Xanthosine 5'-phosphate. XTP + H2O <=> Xanthosine 5'-phosphate + Diphosphate (R02720, EC 3.6.1.66). Catalysed by XTP/dITP diphosphohydrolase: DCS32_14345.
* 5-Hydroxyindoleacetaldehyde <=> Serotonin. Serotonin + H2O + Oxygen <=> 5-Hydroxyindoleacetaldehyde + Ammonia + Hydrogen peroxide (R02908, EC 1.4.3.4). Catalysed by monoamine oxidase: DCS32_14730.
* Pantetheine <=> Pantetheine 4'-phosphate. ATP + Pantetheine <=> ADP + Pantetheine 4'-phosphate (R02971, EC 2.7.1.33). Catalysed by type III pantothenate kinase: DCS32_08945.
* UDP-N-acetylmuramoyl-L-alanine <=> UDP-N-acetylmuramate. ATP + UDP-N-acetylmuramate + L-Alanine <=> ADP + Orthophosphate + UDP-N-acetylmuramoyl-L-alanine (R03193, EC 6.3.2.8). Catalysed by UDP-N-acetylmuramate--alanine ligase: DCS32_02360.
* 4-Trimethylammoniobutanal <=> 4-Trimethylammoniobutanoate. 4-Trimethylammoniobutanal + NAD+ + H2O <=> 4-Trimethylammoniobutanoate + NADH + H+ (R03283, EC 1.2.1.3). Catalysed by aldehyde dehydrogenase (NAD+): DCS32_10435.
* Vitamin K1 epoxide <=> Phylloquinol. Gla protein + Vitamin K1 epoxide + H2O <=> Gla protein precursor + Phylloquinol + CO2 + Oxygen (R05144, EC 4.1.1.90). Catalysed by vitamin K-dependent gamma-carboxylase: DCS32_07030.
* 3'-AMP <=> Adenosine. 3'-AMP + H2O <=> Adenosine + Orthophosphate (R01562, EC 3.1.3.6). Catalysed by 5'/3'-nucleotidase: DCS32_09025.
* 3'-UMP <=> Uridine. 3'-UMP + H2O <=> Uridine + Orthophosphate (R01877, EC 3.1.3.6). Catalysed by 5'/3'-nucleotidase: DCS32_09025.
* Carbamate <=> Carbamoyl phosphate. ATP + Carbamate <=> ADP + Carbamoyl phosphate (R01395, EC 6.3.5.5). Catalysed by carbamoyl-phosphate synthase large subunit: DCS32_00695; carbamoyl-phosphate synthase small subunit: DCS32_02540.
* D-Allose 6-phosphate <=> D-Allulose 6-phosphate (R09030, EC 5.3.1.6). Catalysed by ribose 5-phosphate isomerase B: rpiB.
* L-Selenocysteine <=> L-Alanine + Hydrogen selenide. L-Selenocysteine + Reduced acceptor <=> Hydrogen selenide + L-Alanine + Acceptor (R03599, EC 4.4.1.16). Catalysed by cysteine desulfurase / selenocysteine lyase: DCS32_04490.
* Linoleate <=> Phosphatidylcholine. Phosphatidylcholine + H2O <=> 1-Acyl-sn-glycero-3-phosphocholine + Linoleate (R07064, EC 3.1.1.4). Catalysed by phospholipase A1/A2: DCS32_13830.
* Glutaminyl-tRNA <=> L-Glutamine. ATP + L-Glutamine + tRNA(Gln) <=> AMP + Diphosphate + Glutaminyl-tRNA (R03652, EC 6.1.1.18). Catalysed by glutaminyl-tRNA synthetase: DCS32_06155.
* Aminoacetone <=> Methylglyoxal. Aminoacetone + H2O + Oxygen <=> Methylglyoxal + Ammonia + Hydrogen peroxide (R02529, EC 1.4.3.4). Catalysed by monoamine oxidase: DCS32_14730.
* 3'-CMP <=> Cytidine. 3'-CMP + H2O <=> Cytidine + Orthophosphate (R02370, EC 3.1.3.6). Catalysed by 5'/3'-nucleotidase: DCS32_09025.
* Globoside <=> alpha-D-Galactosyl-(1->4)-beta-D-galactosyl-(1->4)-beta-D-glucosyl-(1<->1)-ceramide. alpha-D-Galactosyl-(1->4)-beta-D-galactosyl-(1->4)-beta-D-glucosyl-(1<->1)-ceramide + N-Acetyl-D-galactosamine <=> Globoside + H2O (R04184, EC 3.2.1.52). Catalysed by hexosaminidase: DCS32_12095.
* N-Acetyl-D-galactosaminyl-(N-acetylneuraminyl)-D-galactosyl-D-glucosylceramide <=> GM3. N-Acetyl-D-galactosaminyl-(N-acetylneuraminyl)-D-galactosyl-D-glucosylceramide + H2O <=> GM3 + N-Acetyl-D-galactosamine (R04586, EC 3.2.1.52). Catalysed by hexosaminidase: DCS32_12095.
* 5-Hydroxyindoleacetaldehyde <=> 5-Hydroxyindoleacetate. 5-Hydroxyindoleacetaldehyde + NAD+ + H2O <=> 5-Hydroxyindoleacetate + H+ + NADH (R04903, EC 1.2.1.3). Catalysed by aldehyde dehydrogenase (NAD+): DCS32_10435.
* 5-Hydroxykynurenamine <=> 4,6-Dihydroxyquinoline. 5-Hydroxykynurenamine + H2O + Oxygen <=> 4,6-Dihydroxyquinoline + Ammonia + Hydrogen peroxide + H2O (R04908, EC 1.4.3.4). Catalysed by monoamine oxidase: DCS32_14730.
* 5-Hydroxykynurenamine <=> 5-Hydroxykynurenine. 5-Hydroxykynurenamine + CO2 <=> 5-Hydroxykynurenine (R04909, EC 4.1.1.28). Catalysed by aromatic-L-amino-acid/L-tryptophan decarboxylase: DCS32_06845.
* Se-Methyl-L-selenocysteine <=> Methaneselenol. Se-Methyl-L-selenocysteine + H2O <=> Pyruvate + Ammonia + Methaneselenol (R09366, EC 4.4.1.1). Catalysed by cystathionine gamma-lyase: DCS32_05490.
* L-Selenocystathionine <=> Selenohomocysteine. L-Selenocystathionine + H2O <=> Selenohomocysteine + Ammonia + Pyruvate (R04941, EC 4.4.1.13). Catalysed by cysteine-S-conjugate beta-lyase: DCS32_12760.
* Selenohomocysteine <=> L-Selenomethionine. Selenohomocysteine + 5-Methyltetrahydropteroyltri-L-glutamate <=> L-Selenomethionine + Tetrahydropteroyltri-L-glutamate (R09365, EC 2.1.1.13). Catalysed by 5-methyltetrahydrofolate--homocysteine methyltransferase: DCS32_08285, metH.
* L-Selenomethionine <=> Methaneselenol. L-Selenomethionine + H2O <=> Methaneselenol + Ammonia + 2-Oxobutanoate (R04770, EC 4.4.1.1, 4.4.1.11). Catalysed by cystathionine gamma-lyase: DCS32_05490; methionine-gamma-lyase: DCS32_11245.
* L-Selenomethionine <=> Selenomethionyl-tRNA(Met). ATP + L-Selenomethionine + tRNA(Met) <=> AMP + Diphosphate + Selenomethionyl-tRNA(Met) (R04773, EC 6.1.1.10). Catalysed by methionyl-tRNA synthetase: DCS32_06940.
* GA2 <=> Lactosylceramide. GA2 + H2O <=> Lactosylceramide + N-Acetyl-D-galactosamine (R03492, EC 3.2.1.52). Catalysed by hexosaminidase: DCS32_12095.
* Guanosine 3'-phosphate <=> Guanosine. Guanosine 3'-phosphate + H2O <=> Guanosine + Orthophosphate (R02148, EC 3.1.3.6). Catalysed by 5'/3'-nucleotidase: DCS32_09025.
* trans-3-Chloroacrylic acid <=> trans-3-Chloroallyl aldehyde. trans-3-Chloroallyl aldehyde + H2O <=> trans-3-Chloroacrylic acid + 2 H+ (R05237, EC 1.2.1.3). Catalysed by aldehyde dehydrogenase (NAD+): DCS32_10435.
* cis-3-Chloroacrylic acid <=> cis-3-Chloroallyl aldehyde. cis-3-Chloroallyl aldehyde + H2O <=> cis-3-Chloroacrylic acid + 2 H+ (R05238, EC 1.2.1.3). Catalysed by aldehyde dehydrogenase (NAD+): DCS32_10435.
* Chloroacetic acid <=> Chloroacetaldehyde. Chloroacetaldehyde + NAD+ + H2O <=> Chloroacetic acid + NADH + H+ (R05286, EC 1.2.1.3). Catalysed by aldehyde dehydrogenase (NAD+): DCS32_10435.
* Chloroacetic acid <=> Glycolate. Chloroacetic acid + H2O <=> Glycolate + Hydrochloric acid (R05287, EC 3.8.1.2). Catalysed by 2-haloacid dehalogenase: DCS32_06830, DCS32_15020.
* (6Z,9Z,12Z)-Octadecatrienoic acid <=> Linoleate. Linoleate + 2 Reduced ferredoxin + Oxygen + 2 H+ <=> (6Z,9Z,12Z)-Octadecatrienoic acid + 2 Oxidized ferredoxin + 2 H2O (R07063, EC 1.14.19.46). Catalysed by sn-1 linoleoyl-lipid 6-desaturase: DCS32_02495.
* 1-(1-Alkenyl)-sn-glycero-3-phosphoethanolamine <=> O-1-Alk-1-enyl-2-acyl-sn-glycero-3-phosphoethanolamine. O-1-Alk-1-enyl-2-acyl-sn-glycero-3-phosphoethanolamine + H2O <=> 1-(1-Alkenyl)-sn-glycero-3-phosphoethanolamine + Carboxylate (R07379, EC 3.1.1.4). Catalysed by phospholipase A1/A2: DCS32_13830.
* 2,3-Epoxymenaquinone <=> Menaquinol. 2,3-Epoxymenaquinone + Gla protein + H2O <=> Menaquinol + Gla protein precursor + CO2 + Oxygen (R09991, EC 4.1.1.90). Catalysed by vitamin K-dependent gamma-carboxylase: DCS32_07030.
* Linamarin <=> Acetone cyanohydrin. Linamarin + H2O <=> Acetone cyanohydrin + beta-D-Glucose (R10040, EC 3.2.1.21). Catalysed by beta-glucosidase: DCS32_10690.
* L-Allothreonine <=> L-2-Amino-3-oxobutanoic acid. L-Allothreonine + NADP+ <=> L-2-Amino-3-oxobutanoic acid + NADPH + H+ (R10851, EC 1.1.1.381). Catalysed by 3-hydroxy acid dehydrogenase / malonic semialdehyde reductase: DCS32_05305.
* (S)-2-Aminobutanoate <=> 2-Oxobutanoate. (S)-2-Aminobutanoate + 2-Oxoglutarate <=> 2-Oxobutanoate + L-Glutamate (R10991, EC 2.6.1.42). Catalysed by branched-chain amino acid aminotransferase: DCS32_08445, DCS32_10705.
* Isomaltose <=> D-Glucose. Isomaltose + H2O <=> alpha-D-Glucose + D-Glucose (R01718, EC 3.2.1.10). Catalysed by oligo-1,6-glucosidase: DCS32_13035.
* H. pylori KDO2-lipid IVA <=> Stearoyl-KDO2-lipid IVA. Octadecanoyl-[acyl-carrier protein] + H. pylori KDO2-lipid IVA <=> Stearoyl-KDO2-lipid IVA + Acyl-carrier protein (R12193, EC 2.3.1.-). Catalysed by Kdo2-lipid IVA lauroyltransferase/acyltransferase: DCS32_13275.
* Daidzin <=> Daidzein. Daidzin + H2O <=> Daidzein + beta-D-Glucose (R13051, EC 3.2.1.21). Catalysed by beta-glucosidase: DCS32_10690.
* Acyl-[acyl-carrier protein] + Malonyl-[acyl-carrier protein] <=> 3-Oxoacyl-[acyl-carrier protein] + CO2 + Acyl-carrier protein (R02768, EC 2.3.1.179). Catalysed by 3-oxoacyl-[acyl-carrier-protein] synthase II: fabF, DCS32_07415, DCS32_14675.

## Other genes on the map
* DCS32_15770: cytochrome C oxidase subunit III [K00406]
* DCS32_15775: CcoQ/FixQ family Cbb3-type cytochrome c oxidase assembly chaperone [K00407]
* DCS32_13790: acyl-CoA desaturase [K00507; EC 1.14.19.1]
* atpB (DCS32_05885): ATP synthase F0 subunit A [K02108]
* DCS32_05875: F0F1 ATP synthase subunit B [K02109]
* atpE (DCS32_05880): ATP synthase F0 subunit C [K02110]
* DCS32_05865: F0F1 ATP synthase subunit alpha [K02111; EC 7.1.2.2, 7.2.2.1]
* DCS32_07360: F0F1 ATP synthase subunit beta [K02112; EC 7.1.2.2, 7.2.2.1]
* atpH (DCS32_05870): ATP synthase F1 subunit delta [K02113]
* DCS32_07365: hypothetical protein [K02114]
* atpG (DCS32_05860): ATP synthase F1 subunit gamma [K02115]
* DCS32_04120: cytochrome c oxidase subunit I [K02274; EC 7.1.1.9]
* DCS32_04125: cytochrome C oxidase subunit II [K02275; EC 7.1.1.9]
* DCS32_04025: cytochrome oxidase subunit III [K02276; EC 7.1.1.9]
* DCS32_04030: cytochrome oxidase subunit III [K02276; EC 7.1.1.9]
* DCS32_04020: hypothetical protein [K02277; EC 7.1.1.9]
* DCS32_06005: hypothetical protein [K02847; EC 2.4.99.26]
* DCS32_02390: penicillin-binding protein [K03587; EC 3.4.16.4]
* DCS32_02290: peptidoglycan glycosyltransferase [K05366; EC 2.4.99.28, 3.4.16.4]
* DCS32_06650: penicillin-binding protein [K05366; EC 2.4.99.28, 3.4.16.4]
* pbpC (DCS32_04840): penicillin-binding protein 1C [K05367; EC 2.4.99.28]
* mrdA (DCS32_03620): penicillin-binding protein 2 [K05515; EC 3.4.16.4]
* DCS32_15780: cytochrome C oxidase Cbb3 [K15862; EC 7.1.1.9]
* DCS32_06860: DoxX family protein [K16937; EC 1.8.5.2]
* DCS32_04710: hypothetical protein [K21162]
* DCS32_04715: RNA-binding protein [K21162]
* DCS32_04720: hypothetical protein [K21162]

## Modules complete in this genome
* Lysine biosynthesis, DAP aminotransferase pathway, aspartate => lysine (M00527)
* Valine/isoleucine biosynthesis, pyruvate => valine / 2-oxobutanoate => isoleucine (M00019)
* Tryptophan biosynthesis, chorismate => tryptophan (M00023)
* C10-C20 isoprenoid biosynthesis, bacteria (M00364)
* Histidine biosynthesis, PRPP => histidine (M00026)
* De novo purine biosynthesis, PRPP + glutamine => IMP (M00048)
* Adenine ribonucleotide biosynthesis, IMP => ADP,ATP (M00049)
* Guanine ribonucleotide biosynthesis, IMP => GDP,GTP (M00050)
* Pyrimidine ribonucleotide biosynthesis, UMP => UDP/UTP,CDP/CTP (M00052)
* Cytochrome c oxidase, cbb3-type (M00156)
* Deoxyribonucleotide biosynthesis, ADP/GDP/CDP/UDP => dATP/dGTP/dCTP/dUTP (M00053)
* beta-Oxidation, acyl-CoA synthesis (M00086)
* GABA biosynthesis, eukaryotes, putrescine => GABA (M00135)
* CMP-KDO biosynthesis, ribulose-5P => CMP-KDO (M00063)
* Cysteine biosynthesis, homocysteine + serine => cysteine (M00338)
* Tryptophan metabolism, tryptophan => kynurenine => 2-aminomuconate (M00038)
* Histidine degradation, histidine => N-formiminoglutamate => glutamate (M00045)
* Citrate cycle, first carbon oxidation, oxaloacetate => 2-oxoglutarate (M00010)
* Citrate cycle, second carbon oxidation, 2-oxoglutarate => oxaloacetate (M00011)
* Glyoxylate cycle (M00012)
* Glycolysis, core module involving three-carbon compounds (M00002)
* Gluconeogenesis, oxaloacetate => fructose-6P (M00003)
* Pentose phosphate pathway (Pentose phosphate cycle) (M00004)
* PRPP biosynthesis, ribose-5P => PRPP (M00005)
* Pentose phosphate pathway, oxidative phase, glucose-6P => ribulose-5P (M00006)
* Glycolysis (Embden-Meyerhof pathway), glucose => pyruvate (M00001)
* Pantothenate biosynthesis, valine/L-aspartate => pantothenate (M00119)
* Pentose phosphate pathway, non-oxidative phase, fructose-6P => ribose-5P (M00007)
* Citrate cycle (TCA cycle, Krebs cycle) (M00009)
* Threonine biosynthesis, aspartate => homoserine => threonine (M00018)
* Coenzyme A biosynthesis, pantothenate => CoA (M00120)
* Heme biosynthesis, plants and bacteria, glutamate => heme (M00121)
* Biotin biosynthesis, pimeloyl-ACP/CoA => biotin (M00123)
* Lycopene biosynthesis, geranylgeranyl-PP => lycopene (M00097)
* Cytochrome c oxidase, prokaryotes (M00155)
* Glycine cleavage system (M00621)
* Isoleucine biosynthesis, threonine => 2-oxobutanoate => isoleucine (M00570)
* F-type ATPase, prokaryotes and chloroplasts (M00157)
* Leucine biosynthesis, 2-oxoisovalerate => 2-oxoisocaproate (M00432)
* Fatty acid biosynthesis, initiation (M00082)
* Fatty acid biosynthesis, elongation (M00083)
* CAM (Crassulacean acid metabolism), dark (M00168)
* Pyruvate oxidation, pyruvate => acetyl-CoA (M00307)
* Phosphatidylethanolamine (PE) biosynthesis, PA => PS => PE (M00093)
* dTDP-L-Rha biosynthesis, Glc-1P => dTDP-L-Rha (M00793)
* Glycogen biosynthesis, glucose-1P => glycogen/starch (M00854)
* Lipoic acid biosynthesis, plants and bacteria, octanoyl-ACP => dihydrolipoyl-E2/H (M00881)
* Proline degradation, proline => glutamate (M00970)
* Proline metabolism (M00972)
* NAD biosynthesis, tryptophan => quinolinate => NAD (M00912)
* GDP-L-Fuc biosynthesis, GDP-Man => GDP-L-Fuc (M01016)
* UDP-GalNAcA biosynthesis, UDP-GlcNAc => UDP-GalNAcA (M01036)
* UDP-GlcA/GalA biosynthesis, UDP-Glc => UDP-GlcA => UDP-GalA (M00999)
* Zeaxanthin biosynthesis, lycopene => beta-carotene => zeaxanthin (M01045)
* GDP-Man biosynthesis, Fru-6P => GDP-Man (M01000)

## Related pathways
* Glycolysis / Gluconeogenesis; Citrate cycle (TCA cycle); Pentose phosphate pathway; Pentose and glucuronate interconversions; Fructose and mannose metabolism; Galactose metabolism; Ascorbate and aldarate metabolism; Fatty acid biosynthesis; Fatty acid degradation; Ubiquinone and other terpenoid-quinone biosynthesis; Oxidative phosphorylation; Arginine biosynthesis; Purine metabolism; Pyrimidine metabolism; Alanine, aspartate and glutamate metabolism; Glycine, serine and threonine metabolism; Monobactam biosynthesis; Cysteine and methionine metabolism; Valine, leucine and isoleucine degradation; Valine, leucine and isoleucine biosynthesis; Lysine biosynthesis; Lysine degradation; Arginine and proline metabolism; Histidine metabolism; Tyrosine metabolism; Phenylalanine metabolism; Benzoate degradation; Tryptophan metabolism; Phenylalanine, tyrosine and tryptophan biosynthesis; Novobiocin biosynthesis; beta-Alanine metabolism; Taurine and hypotaurine metabolism; Selenocompound metabolism; Cyanoamino acid metabolism; D-Amino acid metabolism; Glutathione metabolism; Starch and sucrose metabolism; Other glycan degradation; Amino sugar and nucleotide sugar metabolism; Streptomycin biosynthesis; Polyketide sugar unit biosynthesis; Acarbose and validamycin biosynthesis; Lipopolysaccharide biosynthesis; O-Antigen nucleotide sugar biosynthesis; O-Antigen repeat unit biosynthesis; Exopolysaccharide biosynthesis; Peptidoglycan biosynthesis; Teichoic acid biosynthesis; Glycerolipid metabolism; Glycerophospholipid metabolism; Ether lipid metabolism; Linoleic acid metabolism; alpha-Linolenic acid metabolism; Sphingolipid metabolism; Pyruvate metabolism; Chloroalkane and chloroalkene degradation; Aminobenzoate degradation; Glyoxylate and dicarboxylate metabolism; Nitrotoluene degradation; Propanoate metabolism; Styrene degradation; Butanoate metabolism; C5-Branched dibasic acid metabolism; One carbon pool by folate; Methane metabolism; Carbon fixation by Calvin cycle; Other carbon fixation pathways; Thiamine metabolism; Riboflavin metabolism; Vitamin B6 metabolism; Nicotinate and nicotinamide metabolism; Pantothenate and CoA biosynthesis; Biotin metabolism; Lipoic acid metabolism; Folate biosynthesis; Porphyrin metabolism; Terpenoid backbone biosynthesis; Carotenoid biosynthesis; Pinene, camphor and geraniol degradation; Nitrogen metabolism; Sulfur metabolism; Degradation of flavonoids; Biosynthesis of various plant secondary metabolites; Biosynthesis of unsaturated fatty acids
